# Cardiolipin Biosynthesis CL(14:0/14:1(9Z)/18:1(9Z)/20:4(8Z,11Z,14Z,17Z)) (SMP0096370, PW097393)

Organism: Drosophila melanogaster
Category: Metabolic

## Summary
Cardiolipin (CL) is an important component of the inner mitochondrial membrane where it constitutes about 20% of the total lipid composition. It is essential for the optimal function of numerous enzymes that are involved in mitochondrial energy metabolism (Wikipedia). Cardiolipin biosynthesis occurs mainly in the mitochondria, but there also exists an alternative synthesis route for CDP-diacylglycerol that takes place in the endoplasmic reticulum. This second route may supplement this pathway. All membrane-localized enzymes are coloured dark green in the image. First, dihydroxyacetone phosphate (or glycerone phosphate) from glycolysis is used by the cytosolic enzyme glycerol-3-phosphate dehydrogenase [NAD(+)] to synthesize sn-glycerol 3-phosphate. Second, the mitochondrial outer membrane enzyme glycerol-3-phosphate acyltransferase esterifies an acyl-group to the sn-1 position of sn-glycerol 3-phosphate to form 1-acyl-sn-glycerol 3-phosphate (lysophosphatidic acid or LPA). Third, the enzyme 1-acyl-sn-glycerol-3-phosphate acyltransferase converts LPA into phosphatidic acid (PA or 1,2-diacyl-sn-glycerol 3-phosphate) by esterifying an acyl-group to the sn-2 position of the glycerol backbone. PA is then transferred to the inner mitochondrial membrane to continue cardiolipin synthesis. Fourth, magnesium-dependent phosphatidate cytidylyltransferase catalyzes the conversion of PA into CDP-diacylglycerol. Fifth, CDP-diacylglycerol--glycerol-3-phosphate 3-phosphatidyltransferase synthesizes phosphatidylglycerophosphate (PGP). Sixth, phosphatidylglycerophosphatase and protein-tyrosine phosphatase dephosphorylates PGP to form phosphatidylglycerol (PG). Last, cardiolipin synthase catalyzes the synthesis of cardiolipin by transferring a phosphatidyl group from a second CDP-diacylglycerol to PG. It requires a divalent metal cation cofactor.

## Proteins
Phosphatidate cytidylyltransferase (CdsA-RA, B6IDT4); BcDNA.GH07066 (mino, Q9Y137); 1-acyl-sn-glycerol-3-phosphate acyltransferase (Agpat1, Q9VYJ4); Glycerol-3-phosphate dehydrogenase [NAD(+)], cytoplasmic (Gpdh, Q9VML0); CDP-diacylglycerol--glycerol-3-phosphate 3-phosphatidyltransferase (PL D, Q9VE36); Phosphatidylglycerophosphatase and protein-tyrosine phosphatase 1 (PTPMT1, Q9VCI6); Probable cardiolipin synthase (CMP-forming) (CLS, Q9VBN4)

## Metabolites
CDP-DG(14:0/14:1(9Z)); CDP-DG(18:1(9Z)/20:4(8Z,11Z,14Z,17Z)); CL(14:0/14:1(9Z)/18:1(9Z)/20:4(8Z,11Z,14Z,17Z)); Coenzyme A; Cytidine monophosphate; Cytidine triphosphate; Dihydroxyacetone phosphate; Glycerol 3-phosphate; Hydrogen Ion; LPA(14:0/0:0); Myristoleoyl-CoA; NAD; NADH; PA(14:0/14:1(9Z)); PG(14:0/14:1(9Z)); PGP(14:0/14:1(9Z)); Phosphate; Pyrophosphate; Tetradecanoyl-CoA; Water

## Reactions
1. NADH + Dihydroxyacetone phosphate + Hydrogen Ion => NAD + Glycerol 3-phosphate; enzyme: Glycerol-3-phosphate dehydrogenase [NAD(+)], cytoplasmic (Gpdh)
2. Tetradecanoyl-CoA + Glycerol 3-phosphate => Coenzyme A + LPA(14:0/0:0); enzyme: BcDNA.GH07066 (mino)
3. LPA(14:0/0:0) + Myristoleoyl-CoA => Coenzyme A + PA(14:0/14:1(9Z)); enzyme: 1-acyl-sn-glycerol-3-phosphate acyltransferase (Agpat1)
4. Transport: PA(14:0/14:1(9Z)) [Mitochondrial Outer Membrane] => PA(14:0/14:1(9Z)) [Mitochondrial Inner Membrane]
5. PA(14:0/14:1(9Z)) + Cytidine triphosphate => CDP-DG(14:0/14:1(9Z)) + Pyrophosphate; enzyme: Phosphatidate cytidylyltransferase (CdsA-RA); EC 2.7.7.41
6. CDP-DG(14:0/14:1(9Z)) + Glycerol 3-phosphate => Cytidine monophosphate + PGP(14:0/14:1(9Z)); enzyme: CDP-diacylglycerol--glycerol-3-phosphate 3-phosphatidyltransferase (PL D); EC 2.7.8.5
7. Water + PGP(14:0/14:1(9Z)) => PG(14:0/14:1(9Z)) + Phosphate; enzyme: Phosphatidylglycerophosphatase and protein-tyrosine phosphatase 1 (PTPMT1)
8. PG(14:0/14:1(9Z)) + CDP-DG(18:1(9Z)/20:4(8Z,11Z,14Z,17Z)) => Cytidine monophosphate + CL(14:0/14:1(9Z)/18:1(9Z)/20:4(8Z,11Z,14Z,17Z)); enzyme: Probable cardiolipin synthase (CMP-forming) (CLS)

## Linked pathways
Glycolysis via Dihydroxyacetone phosphate